One subsystem of filtered-Reactions.tbl (DriesClose/Validation-PaRMMoSaHN), a genome-scale metabolic model of an organism or community that the file does not name: 5 reactions and 5 genes.

1. Ethanol:NADP+ oxidoreductase, EC 1.1.1.2
   NADP + Ethanol <=> H+ + NADPH + Acetaldehyde  (cytosol)
   Genes: BCPNCO_16855 or BCPNCO_16860 or BCPNCO_17335

2. Glycerol:NADP+ oxidoreductase, EC 1.1.1.2
   NADP + Glycerol <=> H+ + NADPH + D-Glyceraldehyde  (cytosol)
   Genes: BCPNCO_16855 or BCPNCO_16860 or BCPNCO_17335

3. D-Xylonate hydro-lyase, EC 4.2.1.82
   D-Xylonate => H2O + 2-Dehydro-3-deoxy-D-xylonate  (cytosol)
   Genes: BCPNCO_16170 or BCPNCO_18425

4. indole-3-ethanol:NADP+ oxidoreductase, EC 1.1.1.2
   NADP + Tryptophol <=> H+ + NADPH + Indoleacetaldehyde  (cytosol)
   Genes: BCPNCO_16855 or BCPNCO_16860 or BCPNCO_17335

5. 6-Hydroxyhexanoate:NADP+ oxidoreductase, EC 1.1.1.2
   NADP + 6-Hydroxyhexanoate <=> H+ + NADPH + 6-Oxohexanoate  (cytosol)
   Genes: BCPNCO_16855 or BCPNCO_16860 or BCPNCO_17335

Genes: BCPNCO_16855, BCPNCO_16860, BCPNCO_17335, BCPNCO_16170, BCPNCO_18425

Subsystem: ethylene glycol biosynthesis (engineered)